Arginine and proline metabolism in Rodentibacter pneumotropicus DSM 21403
Subsystem of EMBL GEMs Rodentibacter pneumotropicus DSM 21403, a genome-scale metabolic model of Rodentibacter pneumotropicus DSM 21403. It holds 15 reactions and 15 genes.
The model file names no subsystems; reactions are grouped by the subsystem or pathway that their identifiers have in BiGG, VMH, KEGG or MetaCyc, so a group may be only a fragment of its pathway.

1. Aminopeptidase (pro-gly) (AMPTASEPG)
   H2O + L-Prolinylglycine => Glycine + L-Proline  (cytosol)
   Genes: pepB [WP_018355359_1] or pepN [WP_018355726_1] or TR34_RS08535 [WP_018355978_1] or pepD [WP_018357240_1]

2. Proline dehydrogenase (PROD2), EC 1.5.99.8
   FAD + L-Proline => 1-Pyrroline-5-carboxylate + FADH2 + H+  (cytosol)
   Genes: putA [WP_018357022_1]

3. 1-pyrroline-5-carboxylate dehydrogenase (P5CD), EC 1.5.1.12
   1-Pyrroline-5-carboxylate + 2 H2O + NAD+ => L-Glutamate + H+ + NADH  (cytosol)
   Genes: putA [WP_018357022_1]

4. Glutamate 5-kinase (GLU5K), EC 2.7.2.11
   ATP + L-Glutamate => ADP + L-Glutamate 5-phosphate  (cytosol)
   Genes: proB [WP_018356460_1]

5. Glutamate-5-semialdehyde dehydrogenase (G5SD), EC 1.2.1.41
   L-Glutamate 5-phosphate + H+ + NADPH => L-Glutamate 5-semialdehyde + NADP+ + Phosphate  (cytosol)
   Genes: proA [WP_018356629_1]

6. L-glutamate 5-semialdehyde dehydratase (spontaneous) (G5SADs)
   L-Glutamate 5-semialdehyde => 1-Pyrroline-5-carboxylate + H+ + H2O  (cytosol)
   Genes: none (spontaneous)

7. Pyrroline-5-carboxylate reductase (P5CR), EC 1.5.1.2
   1-Pyrroline-5-carboxylate + 2 H+ + NADPH => NADP+ + L-Proline  (cytosol)
   Genes: proC [WP_018356267_1]

8. Ornithine carbamoyltransferase (OCBT), EC 2.1.3.3
   Carbamoyl phosphate + Ornithine <=> L-Citrulline + H+ + Phosphate  (cytosol)
   Genes: TR34_RS10285 [WP_018355350_1]

9. Argininosuccinate synthase (ARGSS), EC 6.3.4.5
   L-Aspartate + ATP + L-Citrulline => AMP + N(omega)-(L-Arginino)succinate + H+ + Diphosphate  (cytosol)
   Genes: argH [WP_018355390_1] or argG [WP_018355938_1]

10. Argininosuccinate lyase (ARGSL), EC 4.3.2.1
   N(omega)-(L-Arginino)succinate <=> L-Arginine + Fumarate  (cytosol)
   Genes: argH [WP_018355390_1] or argG [WP_018355938_1]

11. Ornithine cyclodeaminase (ORNCD), EC 4.3.1.12
   Ornithine => Ammonium + L-Proline  (cytosol)
   Genes: ocd [WP_018356614_1]

12. Ornithine Decarboxylase (ORNDC), EC 4.1.1.17
   H+ + Ornithine => CO2 + Putrescine  (cytosol)
   Genes: speF [WP_018355894_1]

13. Succinate-semialdehyde dehydrogenase (NAD) (SSALx), EC 1.2.1.24
   H2O + NAD+ + Succinic semialdehyde => 2 H+ + NADH + Succinate  (cytosol)
   Genes: ltnD [WP_018356255_1]

14. Glutathionylspermidine amidase (GSPMDA), EC 3.5.1.-, 3.5.1.78
   Glutathionylspermidine + H2O => Reduced glutathione + Spermidine  (cytosol)
   Genes: TR34_RS00780 [WP_018356277_1]

15. Glutathionylspermidine synthetase (GSPMDS), EC 6.3.1.8, 6.3.1.9
   ATP + Reduced glutathione + Spermidine => ADP + Glutathionylspermidine + H+ + Phosphate  (cytosol)
   Genes: TR34_RS00780 [WP_018356277_1]